One subsystem of Lactobacillus rhamnosus strain Lrh28 (Tjmoutinho/Lactobacillus), a genome-scale metabolic model of Lacticaseibacillus rhamnosus: 17 reactions and 29 genes.
The model file names no subsystems; reactions are grouped by the subsystem or pathway that their identifiers have in BiGG, VMH, KEGG or MetaCyc, so a group may be only a fragment of its pathway.

- D-Galactonate => H2O + 2-Dehydro-3-deoxy-D-galactonate in the cytosol. D-Galactonate hydro-lyase (EC 4.2.1.6), encoded by 47715_._158_._peg_._2172 or 47715_._158_._peg_._2172.
- UDP-glucose <=> UDP-galactose in the cytosol. UDPglucose 4-epimerase (EC 5.1.3.2), encoded by 47715_._158_._peg_._1559 or 47715_._158_._peg_._160.
- UDP-galactose <=> UDP-D-galacto-1,4-furanose in the cytosol. UDP-D-galactopyranose furanomutase (EC 5.4.99.9), encoded by 47715_._158_._peg_._2610.
- UTP + D-Galactose 1-phosphate <=> PPi + UDP-galactose in the cytosol. UTP:alpha-D-galactose-1-phosphate uridylyltransferase (EC 2.7.7.10), encoded by 47715_._158_._peg_._159.
- H2O + Stachyose => Galactose + Melitose in the cytosol. a-galactosidase (stachyose) (EC 3.2.1.22), encoded by 47715_._158_._peg_._2511 or 47715_._158_._peg_._517.
- H2O + Melibiose <=> D-Glucose + Galactose in the cytosol. melibiose galactohydrolase (EC 3.2.1.22), encoded by 47715_._158_._peg_._2511 or 47715_._158_._peg_._517.
- ATP + Galactose <=> ADP + H+ + D-Galactose 1-phosphate in the cytosol. ATP:D-galactose 1-phosphotransferase (EC 2.7.1.6), encoded by 47715_._158_._peg_._161.
- H2O + Melitose => Sucrose + Galactose in the cytosol. Raffinose galactohydrolase (EC 3.2.1.22), encoded by 47715_._158_._peg_._2511 or 47715_._158_._peg_._517.
- H2O + Sucrose => D-Glucose + D-Fructose in the cytosol. sucrose glucohydrolase (EC 3.2.1.10, 3.2.1.20, 3.2.1.48), encoded by (47715_._158_._peg_._2142 or 47715_._158_._peg_._326) or (47715_._158_._peg_._1922 or 47715_._158_._peg_._2161 or 47715_._158_._peg_._2551) or (47715_._158_._peg_._2184 or 47715_._158_._peg_._2778 or 47715_._158_._peg_._2826).
- H2O + Lactose-6-phosphate => beta-D-Glucose + 6-Phospho-D-galactose in the cytosol. Lactose 6-phosphate 6-phosphogalactohydrolase (EC 3.2.1.85), encoded by 47715_._158_._peg_._163.
- 6-Phospho-D-galactose <=> D-Tagatose 6-phosphate in the cytosol. D-Galactose 6-phosphate ketol-isomerase (EC 5.3.1.26), encoded by 47715_._158_._peg_._144 or 47715_._158_._peg_._145.
- UTP + D-Tagatose 6-phosphate <=> UDP + H+ + D-Tagatose 1,6-biphosphate in the cytosol. UTP:D-Tagatose 6-phosphate 1-phosphotransferase (EC 2.7.1.11), encoded by 47715_._158_._peg_._1975.
- CTP + D-Tagatose 6-phosphate <=> H+ + CDP + D-Tagatose 1,6-biphosphate in the cytosol. CTP:D-Tagatose 6-phosphate 1-phosphotransferase (EC 2.7.1.11), encoded by 47715_._158_._peg_._1975.
- ATP + D-Tagatose 6-phosphate <=> ADP + H+ + D-Tagatose 1,6-biphosphate in the cytosol. ATP:D-tagatose-6-phosphate 1-phosphotransferase (EC 2.7.1.11, 2.7.1.144, 2.7.1.56), encoded by ((47715_._158_._peg_._147 or 47715_._158_._peg_._237 or 47715_._158_._peg_._2958) and 47715_._158_._peg_._2401) or 47715_._158_._peg_._2386 or 47715_._158_._peg_._1975 or 47715_._158_._peg_._161.
- ITP + D-Tagatose 6-phosphate <=> H+ + IDP + D-Tagatose 1,6-biphosphate in the cytosol. ITP:D-Tagatose 6-phosphate 1-phosphotransferase (EC 2.7.1.11), encoded by 47715_._158_._peg_._1975.
- D-Tagatose 1,6-biphosphate <=> Glycerone-phosphate + Glyceraldehyde3-phosphate in the cytosol. D-tagatose 1,6-bisphosphate D-glyceraldehyde-3-phosphate-lyase (glycerone-phosphate-forming) (EC 4.1.2.40), encoded by 47715_._158_._peg_._1117 or 47715_._158_._peg_._1122 or 47715_._158_._peg_._146 or 47715_._158_._peg_._851.
- H2O + Manninotriose => Galactose + Melibiose in the cytosol. rxn03838 (EC 3.2.1.22), encoded by 47715_._158_._peg_._2511 or 47715_._158_._peg_._517.

Genes: 47715_._158_._peg_._1975, 47715_._158_._peg_._147, 47715_._158_._peg_._237, 47715_._158_._peg_._2958, 47715_._158_._peg_._2401, 47715_._158_._peg_._2386, 47715_._158_._peg_._161, 47715_._158_._peg_._2172, 47715_._158_._peg_._1559, 47715_._158_._peg_._160, 47715_._158_._peg_._1117, 47715_._158_._peg_._1122, 47715_._158_._peg_._146, 47715_._158_._peg_._851, 47715_._158_._peg_._2142, 47715_._158_._peg_._326, 47715_._158_._peg_._1922, 47715_._158_._peg_._2161, 47715_._158_._peg_._2551, 47715_._158_._peg_._2184, 47715_._158_._peg_._2778, 47715_._158_._peg_._2826, 47715_._158_._peg_._2610, 47715_._158_._peg_._144, 47715_._158_._peg_._145, 47715_._158_._peg_._2511, 47715_._158_._peg_._517, 47715_._158_._peg_._159, 47715_._158_._peg_._163

Subsystem: Galactose metabolism